One subsystem of SRR9220528.asm1 (Gibbons-Lab/2021_microbiome_course_data), a genome-scale metabolic model of an organism or community that the file does not name: 6 reactions and 9 genes.
The model file names no subsystems; reactions are grouped by the subsystem or pathway that their identifiers have in BiGG, VMH, KEGG or MetaCyc, so a group may be only a fragment of its pathway.

1. CHOLD3
   Choline + NADP+ -> Betaine aldehyde + H+ + NADPH  (cytosol)
   Genes: k141_5_55

2. Betaine-aldehyde dehydrogenase, EC 1.2.1.8
   Betaine aldehyde + H2O + NAD+ -> Glycine betaine + 2 H+ + NADH  (cytosol)
   Genes: k141_17_96

3. L-cysteine, EC 4.2.1.22, 4.4.1.1
   Hydrogen sulfide + L-Serine <-> L-Cysteine + H2O  (cytosol)
   Genes: k141_37_4

4. Glycine-cleavage complex, EC 1.4.4.2
   Glycine + H+ + Lipoylprotein S2X -> S Aminomethyldihydrolipoylprotein CH6NS2X + CO2  (cytosol)
   Genes: k141_11_202 or k141_57_50

5. 2-Oxobutanoate dehydrogenase, cytosolic
   2-Oxobutanoate + CoA + NAD+ -> CO2 + NADH + Propanoyl-CoA  (cytosol)
   Genes: (k141_57_47 and k141_57_48 and k141_57_49) or (k141_57_47 and k141_57_48 and k141_57_49 and k141_57_50)

6. Serine racemase, EC 5.1.1.10, 5.1.1.18
   L-Serine <-> D-Serine  (cytosol)
   Genes: k141_5_18

Genes: k141_17_96, k141_5_55, k141_37_4, k141_11_202, k141_57_50, k141_57_47, k141_57_48, k141_57_49, k141_5_18

Subsystem: Glycine, serine and threonine metabolism